Pathway: RNA polymerase - Clostridium tetani E88
KEGG pathway ctc03020
Organism: Clostridium tetani E88 (Prokaryotes > Bacteria > Clostridia > Clostridium)
Derived from the reference map by orthology, which does not show that the pathway is active here.
Class: Genetic Information Processing > Transcription

[Genes]
- CTC_02609: DNA-directed RNA polymerase beta chain [K03043; EC 2.7.7.6]
- CTC_02608: DNA-directed RNA polymerase beta chain [K03046; EC 2.7.7.6]
- CTC_02578: DNA-directed RNA polymerase alpha chain [K03040; EC 2.7.7.6]
